One subsystem of SRR9222246.asm1 (Gibbons-Lab/2021_microbiome_course_data), a genome-scale metabolic model of an organism or community that the file does not name: 4 reactions and 3 genes.
The model file names no subsystems; reactions are grouped by the subsystem or pathway that their identifiers have in BiGG, VMH, KEGG or MetaCyc, so a group may be only a fragment of its pathway.

reaction | equation | compartment | EC | gene rule | PMID
2-dehydro-3-deoxy-phosphogluconate aldolase | 4 Hydroxy 2 oxoglutarate <-> Glyoxylate + Pyruvate | cytosol | 4.1.3.16, 4.1.3.42 | - | -
Glyoxylate oxidase | Glyoxylate + H2O + Nicotinamide adenine dinucleotide -> 2 H+ + Nicotinamide adenine dinucleotide - reduced + Oxalate | cytosol | - | k141_18_8 | -
Serine-glyoxilate aminotransferase | Glyoxylate + L-Serine <-> Glycine + Hydroxypyruvate | cytosol | 2.6.1.45 | - | -
(3R)-3-Hydroxybutanoyl-CoA hydro-lyase | (R)-3-Hydroxybutyryl-CoA <-> Crotonoyl-CoA + H2O | cytosol | 4.2.1.55 | k141_42_2 or k141_42_3 | -

Genes: k141_18_8, k141_42_2, k141_42_3

Subsystem: Glyoxylate and dicarboxylate metabolism